One subsystem of Path2Models BMID000000140217, a genome-scale metabolic model of Janthinobacterium sp. (strain Marseille): 22 reactions and 31 genes.
The model assigns no subsystems; reactions are grouped by the KEGG pathway of their KEGG reaction, so a group may be only a fragment of its pathway. Arrows are two-way because the pipeline did not curate directions.

1. (S)-3-Hydroxybutanoyl-CoA hydro-lyase, EC 4.2.1.-, 4.2.1.116, 4.2.1.17, 4.2.1.55
   H2O + crotonoyl-CoA(4-) ⇌ (S)-3-hydroxybutanoyl-CoA(4-)  (intracellular)
   Genes: mma_0240

2. (S)-3-Hydroxybutanoyl-CoA:NAD+ oxidoreductase, EC 1.1.1.157, 1.1.1.211, 1.1.1.35
   H(+) + NADH(2-) + acetoacetyl-CoA(4-) ⇌ (S)-3-hydroxybutanoyl-CoA(4-) + NAD(+)  (intracellular)
   Genes: mma_3090

3. (S)-3-Hydroxybutanoyl-CoA:NADP+ oxidoreductase, EC 1.1.1.157, 1.1.1.35
   H(+) + acetoacetyl-CoA(4-) + NADPH ⇌ (S)-3-hydroxybutanoyl-CoA(4-) + NADP(+)  (intracellular)
   Genes: mma_3090

4. Succinate-semialdehyde:NADP+ oxidoreductase, EC 1.2.1.16, 1.2.1.79
   2 H(+) + succinate(2-) + NADPH ⇌ 4-oxobutanoate + H2O + NADP(+)  (intracellular)
   Genes: mma_2905 or MetaCyc_GJ8U_2950_MONOMER

5. (R)-3-Hydroxybutanoyl-CoA:NADP+ oxidoreductase, EC 1.1.1.36
   H(+) + acetoacetyl-CoA(4-) + NADPH ⇌ (R)-3-hydroxybutanoyl-CoA(4-) + NADP(+)  (intracellular)
   Genes: mma_0556

6. R04254, EC 2.3.1.-
   CoA + poly(3-hydroxybutyrate) ⇌ (R)-3-hydroxybutanoyl-CoA(4-)  (intracellular)
   Genes: mma_1396

7. (3R)-3-Hydroxybutanoyl-CoA hydro-lyase, EC 1.1.1.36, 4.2.1.55
   H2O + crotonoyl-CoA(4-) ⇌ (R)-3-hydroxybutanoyl-CoA(4-)  (intracellular)
   Genes: MetaCyc_GJ8U_241_MONOMER

8. R03545, EC 1.1.1.-
   H(+) + butanal + NADPH ⇌ butan-1-ol + NADP(+)  (intracellular)

9. R03544, EC 1.1.1.-
   H(+) + NADH(2-) + butanal ⇌ butan-1-ol + NAD(+)  (intracellular)

10. (R)-3-Hydroxybutanoate:NAD+ oxidoreductase, EC 1.1.1.30
   (R)-3-hydroxybutanoate + NAD(+) ⇌ H(+) + NADH(2-) + acetoacetate  (intracellular)
   Genes: mma_1483 or MetaCyc_GJ8U_1515_MONOMER

11. (S)-3-hydroxy-3-methylglutaryl-CoA acetoacetate-lyase (acetyl-CoA-forming), EC 4.1.3.4
   acetoacetate + acetyl-CoA(4-) ⇌ (3S)-3-hydroxy-3-methylglutaryl-CoA(5-)  (intracellular)
   Genes: mma_0124 or MetaCyc_GJ8U_124_MONOMER

12. succinyl-CoA:acetoacetate CoA-transferase, EC 2.8.3.5
   acetoacetate + succinyl-CoA(5-) ⇌ acetoacetyl-CoA(4-) + succinate(2-)  (intracellular)
   Genes: mma_1481 or mma_1482

13. Acetyl-CoA:acetyl-CoA C-acetyltransferase, EC 2.3.1.16, 2.3.1.9
   CoA + acetoacetyl-CoA(4-) ⇌ 2 acetyl-CoA(4-)  (intracellular)
   Genes: mma_0555

14. Acetyl-CoA:formate C-acetyltransferase, EC 1.97.1.4, 2.3.1.54
   CoA + pyruvate ⇌ acetyl-CoA(4-) + formate  (intracellular)
   Genes: mma_0673 or mma_0674 or mma_0676 or mma_1514 or mma_1883 or mma_3575

15. pyruvate:ferredoxin 2-oxidoreductase (CoA-acetylating), EC 1.2.7.-, 1.2.7.1
   H(+) + CO(2) + reduced ferredoxin + acetyl-CoA(4-) ⇌ CoA + oxidized ferredoxin + pyruvate  (intracellular)
   Genes: mma_0673 or mma_0674 or mma_0676 or mma_1514 or mma_1883 or mma_3575

16. pyruvate:pyruvate acetaldehydetransferase (decarboxylating), EC 2.2.1.6, 4.1.3.18
   H(+) + 2 pyruvate ⇌ CO(2) + 2-acetyllactate  (intracellular)
   Genes: mma_2149 or mma_2150 or MetaCyc_GJ8U_2188_MONOMER or MetaCyc_GJ8U_2189_MONOMER

17. (R)-Malate:NAD+ oxidoreductase (decarboxylating), EC 1.1.1.83
   (R)-malate(2-) + NAD(+) ⇌ NADH(2-) + CO(2) + pyruvate  (intracellular)
   Genes: mma_1237

18. Succinate-semialdehyde:NAD+ oxidoreductase, EC 1.2.1.16, 1.2.1.24
   2 H(+) + NADH(2-) + succinate(2-) ⇌ 4-oxobutanoate + H2O + NAD(+)  (intracellular)
   Genes: mma_2905

19. Butanoyl-CoA:acetate CoA-transferase, EC 2.8.3.8
   acetyl-CoA(4-) + butyrate ⇌ butanoyl-CoA + acetate  (intracellular)
   Genes: MetaCyc_GJ8U_1513_MONOMER

20. butanal:NADP+ oxidoreductase (CoA-acylating), EC 1.2.1.10, 1.2.1.57
   H(+) + butanoyl-CoA + NADPH ⇌ butanal + CoA + NADP(+)  (intracellular)

21. Succinate:ubiquinone oxidoreductase, EC 1.3.5.1
   succinate(2-) + Ubiquinone ⇌ Ubiquinol + fumarate(2-)  (intracellular)
   Genes: mma_1506 or mma_1507 or mma_1508 or mma_1509

22. R05118, EC 3.1.1.75
   (R)-3-[(R)-3-hydroxybutanoyloxy]butanoate + Poly[(R)-3-hydroxybutanoate]x ⇌ H2O + poly(3-hydroxybutyrate)  (intracellular)
   Genes: mma_0718

Genes: mma_3090, mma_0240, mma_0555, mma_0124, MetaCyc_GJ8U_124_MONOMER, mma_1483, MetaCyc_GJ8U_1515_MONOMER, mma_1481, mma_1482, mma_2905, MetaCyc_GJ8U_2950_MONOMER, mma_2149, mma_2150, MetaCyc_GJ8U_2188_MONOMER, MetaCyc_GJ8U_2189_MONOMER, mma_0556, mma_1396, mma_0718, mma_1237, mma_0673, mma_0674, mma_0676, mma_1514, mma_1883, mma_3575, mma_1506, mma_1507, mma_1508, mma_1509, MetaCyc_GJ8U_1513_MONOMER, MetaCyc_GJ8U_241_MONOMER

Subsystem: Butanoate metabolism